Valine, leucine and isoleucine metabolism in Saccharomyces cerevisiae S288C
Subsystem of Model Exported from COBRA Toolbox (hongzhonglu/yeast_GEM_multi_omics_analysis), a genome-scale metabolic model of Saccharomyces cerevisiae S288C. It holds 23 reactions and 12 genes.

1. 2-aceto-2-hydroxybutanoate synthase
   2-oxobutanoate + H+ + pyruvate → (S)-2-acetyl-2-hydroxybutanoate + carbon dioxide  (cytoplasm)
   Genes: (ILV6 and ILV2) or ILV2

2. ketol-acid reductoisomerase (2-aceto-2-hydroxybutanoate)
   (S)-2-acetyl-2-hydroxybutanoate + H+ + NADPH → (2R,3R)-2,3-dihydroxy-3-methylpentanoate + NADP(+)  (cytoplasm)
   Genes: ILV5

3. dihydroxy-acid dehydratase (2,3-dihydroxy-3-methylpentanoate)
   (2R,3R)-2,3-dihydroxy-3-methylpentanoate → (S)-3-methyl-2-oxopentanoate + H2O  (cytoplasm)
   Genes: ILV3

4. isoleucine transaminase
   2-oxoglutarate + L-isoleucine ⇌ (S)-3-methyl-2-oxopentanoate + L-glutamate  (cytoplasm)
   Genes: BAT1

5. leucine transaminase
   2-oxoglutarate + L-leucine ⇌ 4-methyl-2-oxopentanoate + L-glutamate  (cytoplasm)
   Genes: BAT1

6. valine transaminase, mitochondiral
   2-oxoglutarate + L-valine ⇌ 3-methyl-2-oxobutanoate + L-glutamate  (cytoplasm)
   Genes: BAT1

7. 2-isopropylmalate synthase
   3-methyl-2-oxobutanoate + acetyl-CoA + H2O → 2-isopropylmalate + coenzyme A + H+  (cytoplasm)
   Genes: LEU4

8. 2-oxo-4-methyl-3-carboxypentanoate decarboxylation
   (2S)-2-isopropyl-3-oxosuccinate + H+ → 4-methyl-2-oxopentanoate + carbon dioxide  (cytoplasm)

9. 3-isopropylmalate dehydratase
   (2R,3S)-3-isopropylmalate ⇌ 2-isopropylmaleic acid + H2O  (cytoplasm)
   Genes: LEU1

10. 2-isopropylmalate hydratase
   2-isopropylmaleic acid + H2O ⇌ 2-isopropylmalate  (cytoplasm)
   Genes: LEU1

11. 3-isopropylmalate dehydrogenase
   (2R,3S)-3-isopropylmalate + NAD → (2S)-2-isopropyl-3-oxosuccinate + H+ + NADH  (cytoplasm)
   Genes: LEU2

12. 2-oxo-4-methyl-3-carboxypentanoate decarboxylation
   (2S)-2-isopropyl-3-oxosuccinate + H+ → 4-methyl-2-oxopentanoate + carbon dioxide  (cytoplasm)

13. leucine transaminase
   2-oxoglutarate + L-leucine ⇌ 4-methyl-2-oxopentanoate + L-glutamate  (cytoplasm)
   Genes: BAT2

14. isoleucine transaminase
   2-oxoglutarate + L-isoleucine ⇌ (S)-3-methyl-2-oxopentanoate + L-glutamate  (cytoplasm)
   Genes: BAT2

15. valine transaminase
   2-oxoglutarate + L-valine ⇌ 3-methyl-2-oxobutanoate + L-glutamate  (cytoplasm)
   Genes: BAT2

16. 2-isopropylmalate synthase
   3-methyl-2-oxobutanoate + acetyl-CoA + H2O → 2-isopropylmalate + coenzyme A + H+  (cytoplasm)
   Genes: LEU4 or LEU9

17. acetolactate synthase
   H+ + 2 pyruvate → 2-acetyllactic acid + carbon dioxide  (cytoplasm)
   Genes: (ILV6 and ILV2) or ILV2

18. acetohydroxy acid isomeroreductase
   2-acetyllactic acid + H+ + NADPH → (R)-2,3-dihydroxy-3-methylbutanoate + NADP(+)  (cytoplasm)
   Genes: ILV5

19. dihydroxy-acid dehydratase (2,3-dihydroxy-3-methylbutanoate)
   (R)-2,3-dihydroxy-3-methylbutanoate → 3-methyl-2-oxobutanoate + H2O  (cytoplasm)
   Genes: ILV3

20. 3-Hydroxy-2-methylpropanoyl-CoA hydrolase
   H2O + 3-hydroxy-2-methylpropanoyl-CoA → coenzyme A + H+ + 3-hydroxy-2-methylpropanoate  (cytoplasm)
   Genes: EHD3
   Note: added after new annotation (PR #142) | rxnDirection curated (PR #227)

21. (S)-Methylmalonate semialdehyde:NAD+ oxidoreductase
   H2O + NAD + (S)-Methylmalonate semialdehyde ⇌ 2 H+ + NADH + Methylmalonate  (cytoplasm)
   Genes: HFD1
   Note: added after new annotation (PR #142)

22. (2R,3S)-3-methylmalate:NAD+ oxidoreductase
   NAD + (2R,3S)-3-methylmalate → 2-oxobutanoate + carbon dioxide + NADH  (cytoplasm)
   Note: metabolites observed in metabolomics data (PR #156)

23. (S)-3-hydroxyisobutyryl-CoA hydrolase
   H2O + 3-hydroxyisobutyryl-CoA ⇌ coenzyme A + H+ + 3-hydroxyisobutyrate  (cytoplasm)
   Genes: EHD3
   Note: New rxns from databases curation (PR #304)

Genes: ILV6, ILV2, LEU1, LEU4, LEU9, LEU2, ILV5, ILV3, BAT2, BAT1, EHD3, HFD1